2-Oxocarboxylic acid metabolism - Paraphotobacterium marinum
KEGG pathway pmai01210
Organism: Paraphotobacterium marinum (Prokaryotes > Bacteria > other Gammaproteobacteria > Paraphotobacterium)
Projected from a reference pathway through KEGG orthologs, so not all of it need apply to this organism.
Class: Pathway map

## Valine/isoleucine biosynthesis, pyruvate => valine / 2-oxobutanoate => isoleucine (module M00019, complete in this genome)
(1) Pyruvate => (S)-2-Acetolactate. (S)-2-Acetolactate + CO2 <=> 2 Pyruvate (R00226, EC 2.2.1.6). Catalysed by acetolactate synthase I/II/III large subunit: ilvB (CF386_04350), CF386_10260; acetolactate synthase I/III small subunit: CF386_04355.
(2) (S)-2-Acetolactate <=> 3-Hydroxy-3-methyl-2-oxobutanoic acid (R05071, EC 1.1.1.86). Catalysed by ketol-acid reductoisomerase: CF386_03035.
(3) 3-Hydroxy-3-methyl-2-oxobutanoic acid => (R)-2,3-Dihydroxy-3-methylbutanoate. (R)-2,3-Dihydroxy-3-methylbutanoate + NADP+ <=> 3-Hydroxy-3-methyl-2-oxobutanoic acid + NADPH + H+ (R04440, EC 1.1.1.86). Catalysed by ketol-acid reductoisomerase: CF386_03035.
- Alternative to steps 2-3: (S)-2-Acetolactate => (R)-2,3-Dihydroxy-3-methylbutanoate. (R)-2,3-Dihydroxy-3-methylbutanoate + NADP+ <=> (S)-2-Acetolactate + NADPH + H+ (R04439, EC 1.1.1.86). Catalysed by ketol-acid reductoisomerase: CF386_03035.
(4) (R)-2,3-Dihydroxy-3-methylbutanoate => 3-Methyl-2-oxobutanoic acid. (R)-2,3-Dihydroxy-3-methylbutanoate <=> 3-Methyl-2-oxobutanoic acid + H2O (R04441, EC 4.2.1.9). Catalysed by dihydroxy-acid dehydratase: CF386_03245.
(5) 3-Methyl-2-oxobutanoic acid <=> L-Valine. L-Valine + 2-Oxoglutarate <=> 3-Methyl-2-oxobutanoic acid + L-Glutamate (R01214, EC 2.6.1.42). Catalysed by branched-chain amino acid aminotransferase: CF386_03240.
(6) New starting compound: 2-Oxobutanoate => (S)-2-Aceto-2-hydroxybutanoate. Pyruvate + 2-Oxobutanoate <=> (S)-2-Aceto-2-hydroxybutanoate + CO2 (R08648, EC 2.2.1.6). Catalysed by acetolactate synthase I/II/III large subunit: ilvB, CF386_10260; acetolactate synthase I/III small subunit: CF386_04355.
(7) (S)-2-Aceto-2-hydroxybutanoate <=> (R)-3-Hydroxy-3-methyl-2-oxopentanoate (R05069, EC 1.1.1.86). Catalysed by ketol-acid reductoisomerase: CF386_03035.
(8) (R)-3-Hydroxy-3-methyl-2-oxopentanoate => (R)-2,3-Dihydroxy-3-methylpentanoate. (R)-2,3-Dihydroxy-3-methylpentanoate + NADP+ <=> (R)-3-Hydroxy-3-methyl-2-oxopentanoate + NADPH + H+ (R05068, EC 1.1.1.86). Catalysed by ketol-acid reductoisomerase: CF386_03035.
(9) (R)-2,3-Dihydroxy-3-methylpentanoate => (S)-3-Methyl-2-oxopentanoic acid. (R)-2,3-Dihydroxy-3-methylpentanoate <=> (S)-3-Methyl-2-oxopentanoic acid + H2O (R05070, EC 4.2.1.9). Catalysed by dihydroxy-acid dehydratase: CF386_03245.
(10) (S)-3-Methyl-2-oxopentanoic acid <=> L-Isoleucine. L-Isoleucine + 2-Oxoglutarate <=> (S)-3-Methyl-2-oxopentanoic acid + L-Glutamate (R02199, EC 2.6.1.42). Catalysed by branched-chain amino acid aminotransferase: CF386_03240.

## Ornithine biosynthesis, glutamate => ornithine (module M00028, complete in this genome)
(1) L-Glutamate => N-Acetyl-L-glutamate. Acetyl-CoA + L-Glutamate <=> CoA + N-Acetyl-L-glutamate (R00259, EC 2.3.1.1). Catalysed by argininosuccinate lyase / amino-acid N-acetyltransferase: argH (CF386_08335).
(2) N-Acetyl-L-glutamate => N-Acetyl-L-glutamate 5-phosphate. ATP + N-Acetyl-L-glutamate <=> ADP + N-Acetyl-L-glutamate 5-phosphate (R02649, EC 2.7.2.8). Catalysed by acetylglutamate kinase: argB (CF386_08320).
(3) N-Acetyl-L-glutamate 5-phosphate => N-Acetyl-L-glutamate 5-semialdehyde. N-Acetyl-L-glutamate 5-semialdehyde + Orthophosphate + NADP+ <=> N-Acetyl-L-glutamate 5-phosphate + NADPH + H+ (R03443, EC 1.2.1.38). Catalysed by N-acetyl-gamma-glutamyl-phosphate reductase: CF386_08315.
(4) N-Acetyl-L-glutamate 5-semialdehyde => N-Acetylornithine. N-Acetylornithine + 2-Oxoglutarate <=> N-Acetyl-L-glutamate 5-semialdehyde + L-Glutamate (R02283, EC 2.6.1.11). Catalysed by acetylornithine/N-succinyldiaminopimelate aminotransferase: CF386_02620.
(5) N-Acetylornithine => L-Ornithine. N-Acetylornithine + H2O <=> Acetate + L-Ornithine (R00669, EC 3.5.1.16). Catalysed by acetylornithine deacetylase: CF386_08310.

## Pyruvate oxidation, pyruvate => acetyl-CoA (module M00307, complete in this genome)
(1) Pyruvate + Thiamin diphosphate => 2-(alpha-Hydroxyethyl)thiamine diphosphate. Pyruvate + Thiamin diphosphate <=> 2-(alpha-Hydroxyethyl)thiamine diphosphate + CO2 (R00014, EC 1.2.4.1, 2.2.1.6). Catalysed by pyruvate dehydrogenase E1 component: aceE (CF386_02015); acetolactate synthase I/II/III large subunit: ilvB, CF386_10260; acetolactate synthase I/III small subunit: CF386_04355.
(2) 2-(alpha-Hydroxyethyl)thiamine diphosphate + Enzyme N6-(lipoyl)lysine <=> [Dihydrolipoyllysine-residue acetyltransferase] S-acetyldihydrolipoyllysine + Thiamin diphosphate (R03270, EC 1.2.4.1). Catalysed by pyruvate dehydrogenase E1 component: aceE.
(3) [Dihydrolipoyllysine-residue acetyltransferase] S-acetyldihydrolipoyllysine => Acetyl-CoA + Enzyme N6-(dihydrolipoyl)lysine. Acetyl-CoA + Enzyme N6-(dihydrolipoyl)lysine <=> CoA + [Dihydrolipoyllysine-residue acetyltransferase] S-acetyldihydrolipoyllysine (R02569, EC 2.3.1.12). Catalysed by pyruvate dehydrogenase E2 component (dihydrolipoyllysine-residue acetyltransferase): aceF (CF386_02010).
- Alternative to steps 1-3: Pyruvate => Acetyl-CoA. Pyruvate + CoA + NAD+ <=> Acetyl-CoA + CO2 + NADH + H+ (R00209, EC 1.2.1.104). Catalysed by pyruvate dehydrogenase E1 component: aceE; dihydrolipoyl dehydrogenase: lpdA (CF386_02005); pyruvate dehydrogenase E2 component (dihydrolipoyllysine-residue acetyltransferase): aceF. Alternatively: 2 Reduced ferredoxin + Acetyl-CoA + CO2 + 2 H+ <=> 2 Oxidized ferredoxin + Pyruvate + CoA (R01196, EC 1.2.7.1). Catalysed by pyruvate-ferredoxin/flavodoxin oxidoreductase: nifJ (CF386_00990). Alternatively: Pyruvate + CoA + Oxidized flavodoxin <=> Acetyl-CoA + CO2 + Reduced flavodoxin (R10866, EC 1.2.8.1). Catalysed by pyruvate-ferredoxin/flavodoxin oxidoreductase: nifJ.
(4) Enzyme N6-(dihydrolipoyl)lysine => Enzyme N6-(lipoyl)lysine. Enzyme N6-(dihydrolipoyl)lysine + NAD+ <=> Enzyme N6-(lipoyl)lysine + NADH + H+ (R07618, EC 1.8.1.4). Catalysed by dihydrolipoyl dehydrogenase: lpdA.

## Ectoine biosynthesis, aspartate => ectoine (module M00033, partly present)
(1) L-Aspartate => 4-Phospho-L-aspartate. ATP + L-Aspartate <=> ADP + 4-Phospho-L-aspartate (R00480, EC 2.7.2.4). Catalysed by aspartate kinase: CF386_02370.
(2) 4-Phospho-L-aspartate => L-Aspartate 4-semialdehyde. L-Aspartate 4-semialdehyde + Orthophosphate + NADP+ <=> 4-Phospho-L-aspartate + NADPH + H+ (R02291, EC 1.2.1.11). Catalysed by aspartate-semialdehyde dehydrogenase: CF386_00905.
(3) L-Aspartate 4-semialdehyde => L-2,4-Diaminobutanoate. L-Glutamate + L-Aspartate 4-semialdehyde <=> 2-Oxoglutarate + L-2,4-Diaminobutanoate (R06977, EC 2.6.1.76). Catalysed by diaminobutyrate-2-oxoglutarate transaminase: CF386_00315.
(4) L-2,4-Diaminobutanoate => N(gamma)-Acetyldiaminobutyrate. Reaction R06978. No gene is listed for this step.
(5) N(gamma)-Acetyldiaminobutyrate => Ectoine. Reaction R06979. No gene is listed for this step.

## Further reactions
- (R)-2-Methylmalate => 2-Methylmaleate. (R)-2-Methylmalate <=> 2-Methylmaleate + H2O (R03896, EC 4.2.1.35). Catalysed by 3-isopropylmalate/(R)-2-methylmalate dehydratase large subunit: CF386_12485.
- 2-Methylmaleate => D-erythro-3-Methylmalate. 2-Methylmaleate + H2O <=> D-erythro-3-Methylmalate (R03898, EC 4.2.1.35). Catalysed by 3-isopropylmalate/(R)-2-methylmalate dehydratase large subunit: CF386_12485.
- Isocitrate => Oxalosuccinate. Isocitrate + NADP+ <=> Oxalosuccinate + NADPH + H+ (R01899, EC 1.1.1.42). Catalysed by isocitrate dehydrogenase: CF386_00590.
- Oxalosuccinate => 2-Oxoglutarate. Oxalosuccinate <=> 2-Oxoglutarate + CO2 (R00268, EC 1.1.1.42). Catalysed by isocitrate dehydrogenase: CF386_00590.
- Isocitrate => 2-Oxoglutarate. Isocitrate + NADP+ <=> 2-Oxoglutarate + CO2 + NADPH + H+ (R00267, EC 1.1.1.42). Catalysed by isocitrate dehydrogenase: CF386_00590.
- 3-Methyl-2-oxobutanoic acid + Acetyl-CoA => alpha-Isopropylmalate. alpha-Isopropylmalate + CoA <=> Acetyl-CoA + 3-Methyl-2-oxobutanoic acid + H2O (R01213, EC 2.3.3.13). Catalysed by 2-isopropylmalate synthase: CF386_04345.
- alpha-Isopropylmalate => 2-Isopropylmaleate. alpha-Isopropylmalate <=> 2-Isopropylmaleate + H2O (R03968, EC 4.2.1.33). Catalysed by 3-isopropylmalate/(R)-2-methylmalate dehydratase large subunit: CF386_12485.
- 2-Isopropylmaleate => (2R,3S)-3-Isopropylmalate. (2R,3S)-3-Isopropylmalate <=> 2-Isopropylmaleate + H2O (R04001, EC 4.2.1.33). Catalysed by 3-isopropylmalate/(R)-2-methylmalate dehydratase large subunit: CF386_12485.
- 2-Oxoglutarate <=> L-Glutamate. L-Alanine + 2-Oxoglutarate <=> Pyruvate + L-Glutamate (R00258, EC 2.6.1.2). Catalysed by alanine-synthesizing transaminase: CF386_00810.
- 2-Oxoglutarate => Succinyl-CoA. 2-Oxoglutarate + CoA + NAD+ <=> Succinyl-CoA + CO2 + NADH + H+ (R08549, EC 1.2.1.105). Catalysed by 2-oxoglutarate dehydrogenase E1 component: sucA (CF386_05765); dihydrolipoyl dehydrogenase: lpdA; 2-oxoglutarate dehydrogenase E2 component (dihydrolipoamide succinyltransferase): CF386_05770.
- 2-Oxoadipate => Glutaryl-CoA. 2-Oxoadipate + CoA + NAD+ <=> Glutaryl-CoA + CO2 + NADH + H+ (R01933, EC 1.2.1.-). Catalysed by dihydrolipoyl dehydrogenase: lpdA; 2-oxoglutarate dehydrogenase E2 component (dihydrolipoamide succinyltransferase): CF386_05770.
- (S)-2-Acetolactate => (R)-Acetoin. (S)-2-Acetolactate <=> (R)-Acetoin + CO2 (R02948, EC 4.1.1.5). Catalysed by acetolactate decarboxylase: CF386_08780, CF386_09640, CF386_12460.
- 3-Methyl-2-oxobutanoic acid => 2-Methylpropanoyl-CoA. 3-Methyl-2-oxobutanoic acid + CoA + NAD+ <=> 2-Methylpropanoyl-CoA + CO2 + NADH + H+ (R01210, EC 1.2.1.25). Catalysed by dihydrolipoyl dehydrogenase: lpdA.
- 2-Oxobutanoate <=> (S)-2-Aminobutanoate. (S)-2-Aminobutanoate + 2-Oxoglutarate <=> 2-Oxobutanoate + L-Glutamate (R10991, EC 2.6.1.42). Catalysed by branched-chain amino acid aminotransferase: CF386_03240.
- (S)-3-Methyl-2-oxopentanoic acid => (S)-2-Methylbutanoyl-CoA. (S)-3-Methyl-2-oxopentanoic acid + CoA + NAD+ <=> (S)-2-Methylbutanoyl-CoA + CO2 + NADH + H+ (R03171, EC 1.2.1.25). Catalysed by dihydrolipoyl dehydrogenase: lpdA.
- alpha-Isopropylmalate => (2R,3S)-3-Isopropylmalate. (2R,3S)-3-Isopropylmalate <=> alpha-Isopropylmalate (R10170, EC 4.2.1.33). Catalysed by 3-isopropylmalate/(R)-2-methylmalate dehydratase large subunit: CF386_12485.
- 4-Methyl-2-oxopentanoate <=> L-Leucine. L-Leucine + 2-Oxoglutarate <=> 4-Methyl-2-oxopentanoate + L-Glutamate (R01090, EC 2.6.1.42). Catalysed by branched-chain amino acid aminotransferase: CF386_03240.
- 4-Methyl-2-oxopentanoate => 3-Methylbutanoyl-CoA. 4-Methyl-2-oxopentanoate + CoA + NAD+ <=> 3-Methylbutanoyl-CoA + CO2 + NADH + H+ (R01651, EC 1.2.1.25). Catalysed by dihydrolipoyl dehydrogenase: lpdA.
- 2-(2'-Methylthio)ethylmalic acid <=> 3-(2'-Methylthio)ethylmalic acid (R08620, EC 4.2.1.170). Catalysed by 3-isopropylmalate/(R)-2-methylmalate dehydratase large subunit: CF386_12485.
- Links 2-Oxo-5-methylthiopentanoic acid and Homomethionine. 2-Oxo-5-methylthiopentanoic acid + L-Amino acid <=> Homomethionine + 2-Oxo acid (R08622, EC 2.6.1.-). Catalysed by branched-chain amino acid aminotransferase: CF386_03240.
- 2-(3'-Methylthio)propylmalic acid <=> 3-(3'-Methylthio)propylmalic acid (R08624, EC 4.2.1.170). Catalysed by 3-isopropylmalate/(R)-2-methylmalate dehydratase large subunit: CF386_12485.
- Links 2-Oxo-6-methylthiohexanoic acid and Dihomomethionine. 2-Oxo-6-methylthiohexanoic acid + L-Amino acid <=> Dihomomethionine + 2-Oxo acid (R08626, EC 2.6.1.-). Catalysed by branched-chain amino acid aminotransferase: CF386_03240.
- 2-(4'-Methylthio)butylmalic acid <=> 3-(4'-Methylthio)butylmalic acid (R08628, EC 4.2.1.170). Catalysed by 3-isopropylmalate/(R)-2-methylmalate dehydratase large subunit: CF386_12485.
- 2-(5'-Methylthio)pentylmalic acid <=> 3-(5'-Methylthio)pentylmalic acid (R08634, EC 4.2.1.170). Catalysed by 3-isopropylmalate/(R)-2-methylmalate dehydratase large subunit: CF386_12485.
- 2-(6'-Methylthio)hexylmalic acid <=> 3-(6'-Methylthio)hexylmalic acid (R08641, EC 4.2.1.170). Catalysed by 3-isopropylmalate/(R)-2-methylmalate dehydratase large subunit: CF386_12485.
- 2-(7'-Methylthio)heptylmalic acid <=> 3-(7'-Methylthio)heptylmalic acid (R08645, EC 4.2.1.170). Catalysed by 3-isopropylmalate/(R)-2-methylmalate dehydratase large subunit: CF386_12485.

## Modules complete in this genome
- Valine/isoleucine biosynthesis, pyruvate => valine / 2-oxobutanoate => isoleucine (M00019)
- Ornithine biosynthesis, glutamate => ornithine (M00028)
- Citrate cycle, second carbon oxidation, 2-oxoglutarate => oxaloacetate (M00011)
- Pyruvate oxidation, pyruvate => acetyl-CoA (M00307)
